Path2Models BMID000000140651: Fatty acid degradation
Organism: Mycoplasma crocodyli (strain ATCC 51981 / MP145)
2 reactions and 4 genes.
The model assigns no subsystems; reactions are grouped by the KEGG pathway of their KEGG reaction, so a group may be only a fragment of its pathway. Arrows are two-way because the pipeline did not curate directions.

1. primary_alcohol:NAD+ oxidoreductase (MNXR5765_i), EC 1.1.1.1, 1.1.1.71
   H(+) + NADH(2-) + aldehyde <=> NAD(+) + a primary alcohol  (intracellular)
   Genes: MCRO_0587 or MetaCyc_GI47_576_MONOMER

2. Aldehyde:NAD+ oxidoreductase (MNXR5569_i), EC 1.2.1.3, 1.2.1.5
   H2O + aldehyde + NAD(+) <=> 2 H(+) + NADH(2-) + fatty acid anion  (intracellular)
   Genes: MCRO_0539 or MetaCyc_GI47_528_MONOMER

Genes: MCRO_0587, MetaCyc_GI47_576_MONOMER, MCRO_0539, MetaCyc_GI47_528_MONOMER